One subsystem of 213.62 (emmamglass/Bacterial_Pathogens_GENRE_Database), a genome-scale metabolic model of Helicobacter cinaedi: 18 reactions and 21 genes.
The model file names no subsystems; reactions are grouped by the subsystem or pathway that their identifiers have in BiGG, VMH, KEGG or MetaCyc, so a group may be only a fragment of its pathway.
The model names genes by KEGG entries, such as lmay:DPV73_16030. These are probably homologs, not this organism's own genes.

1. Phosphoglycerate Dehydrogenase, EC 1.1.1.95
   3-Phosphoglycerate + NAD <=> 3-Phosphonooxypyruvate + NADH + H+  (cytosol)
   Genes: lmay:DPV73_16030 or hcb:HCBAA847_0690

2. Creatine amidinohydrolase, EC 3.5.3.3
   Creatine + H2O => Urea + Sarcosine  (cytosol)
   Genes: mamo:A6B35_32655 or glu:F0M17_13405

3. L-O-Phosphoserine phosphohydrolase, EC 3.1.3.3
   phosphoserine + H2O => Phosphate + L-Serine  (cytosol)
   Genes: hcb:HCBAA847_2089

4. L-Serine Ammonia-Lyase, EC 4.2.1.13, 4.3.1.17, 4.3.1.19
   L-Serine => NH3 + Pyruvate  (cytosol)
   Genes: hcp:HCN_1276 or cha:CHAB381_1373 or hcp:HCN_1775

5. Serine--Pyruvate Aminotransferase, EC 2.6.1.51
   Pyruvate + L-Serine <=> L-Alanine + Hydroxypyruvate  (cytosol)
   Genes: paru:CYR75_05580

6. Serine--Glyoxylate Aminotransferase, EC 2.6.1.45
   Glyoxalate + L-Serine <=> Hydroxypyruvate + Glycine  (cytosol)
   Genes: paru:CYR75_05580

7. Glycine Transaminase, EC 2.6.1.4, 2.6.1.44
   L-Glutamate + Glyoxalate <=> 2-Oxoglutarate + Glycine  (cytosol)
   Genes: paru:CYR75_05580

8. 5,10-Methylenetetrahydrofolate:glycine hydroxymethyltransferase, EC 2.1.2.1
   L-Serine + Tetrahydrofolate <=> H2O + Glycine + 5-10-Methylenetetrahydrofolate  (cytosol)
   Genes: hcp:HCN_0859

9. D-Glycerate Dehydrogenase, EC 1.1.1.26, 1.1.1.29, 1.1.1.81
   NAD + Glycerate <=> NADH + H+ + Hydroxypyruvate  (cytosol)
   Genes: hcp:HCN_1567

10. Cdp-Diacylglycerol:L-Serine 3-Phosphatidyltransferase, EC 2.7.8.8
   L-Serine + CDP-diacylglycerol <=> CMP + H+ + ps_BS  (cytosol)
   Genes: hcp:HCN_0342

11. Tryptophan Synthase, EC 4.2.1.20
   L-Serine + Indoleglycerol phosphate <=> H2O + L-Tryptophan + Glyceraldehyde3-phosphate  (cytosol)
   Genes: hcp:HCN_1046 or hcp:HCN_1045

12. Aspartate Kinase, EC 2.7.2.4
   ATP + L-Aspartate <=> ADP + 4-Phospho-L-aspartate  (cytosol)
   Genes: hcp:HCN_0278

13. Aspartate-Semialdehyde Dehydrogenase, EC 1.2.1.11
   4-Phospho-L-aspartate + NADPH + H+ <=> L-Aspartate4-semialdehyde + NADP + Phosphate  (cytosol)
   Genes: kci:CKCE_0405 or hcp:HCN_0909

14. Homoserine Dehydrogenase, EC 1.1.1.3
   NAD + L-Homoserine <=> NADH + H+ + L-Aspartate4-semialdehyde  (cytosol)
   Genes: hcp:HCN_1004

15. Homoserine Dehydrogenase, EC 1.1.1.3
   NADP + L-Homoserine <=> NADPH + H+ + L-Aspartate4-semialdehyde  (cytosol)
   Genes: hcp:HCN_1004

16. ATP:L-homoserine O-phosphotransferase, EC 2.7.1.39
   ATP + L-Homoserine => ADP + H+ + O-Phospho-L-homoserine  (cytosol)
   Genes: hcp:HCN_0082

17. O-Phospho-L-homoserine phospho-lyase (adding water), EC 4.2.3.1, 4.2.99.2
   O-Phospho-L-homoserine + H2O => Phosphate + L-Threonine  (cytosol)
   Genes: chyo:CHH_0674 or hcp:HCN_0398

18. L-serine dehydratase, EC 4.3.1.19
   L-Threonine => NH3 + 2-Oxobutyrate  (cytosol)
   Genes: cha:CHAB381_1373 or hcp:HCN_1775

Subsystem: Glycine, serine and threonine metabolism